One subsystem of Path2Models BMID000000142078, a genome-scale metabolic model of Dehalococcoides mccartyi BTF08: 14 reactions and 21 genes.
The model assigns no subsystems; reactions are grouped by the KEGG pathway of their KEGG reaction, so a group may be only a fragment of its pathway. Arrows are two-way because the pipeline did not curate directions.

reaction | equation | compartment | EC | gene rule | PMID
Acetate:CoA ligase (AMP-forming) | diphosphate(3-) + AMP + acetyl-CoA(4-) ⇌ CoA + acetate + ATP | intracellular | 6.2.1.1 | btf_1089 | -
(S)-malate hydro-lyase (fumarate-forming) | H2O + fumarate(2-) ⇌ (S)-malate | intracellular | 4.2.1.2 | btf_418 or btf_419 | -
(S)-malate:NAD+ oxidoreductase | H(+) + NADH(2-) + oxaloacetate ⇌ NAD(+) + (S)-malate | intracellular | 1.1.1.299, 1.1.1.37, 1.1.1.38 | btf_416 | -
Propanoyl-CoA:carbon-dioxide ligase (ADP-forming) | H(+) + (S)-methylmalonyl-CoA(5-) + ADP + phosphate ⇌ ATP + bicarbonate + propionyl-CoA(4-) | intracellular | 6.4.1.3 | btf_412 | -
Pyruvate:carbon-dioxide ligase (ADP-forming) | pyruvate + ATP + bicarbonate ⇌ H(+) + oxaloacetate + ADP + phosphate | intracellular | 6.4.1.1 | btf_80 | -
Formate:tetrahydrofolate ligase (ADP-forming) | ATP + formate + (6S)-5,6,7,8-tetrahydrofolate ⇌ 10-formyltetrahydrofolate(2-) + ADP + phosphate | intracellular | 3.5.4.9, 6.3.4.3 | btf_627 or btf_1295 | -
5,10-Methenyltetrahydrofolate 5-hydrolase (decyclizing) | H2O + (6R)-5,10-methenyltetrahydrofolate ⇌ H(+) + 10-formyltetrahydrofolate(2-) | intracellular | 3.5.4.9, 6.3.4.3 | btf_624 | -
Tetrahydrofolate + Acetyl-CoA <=> 5-Methyltetrahydrofolate + CoA + CO | (6S)-5,6,7,8-tetrahydrofolate + acetyl-CoA(4-) ⇌ 5-methyltetrahydrofolate(2-) + CoA + carbon monoxide(1+) | intracellular | 2.3.1.169 | btf_621 or btf_622 or btf_623 | -
carbon-monoxide,water:ferredoxin oxidoreductase | CO(2) + reduced ferredoxin ⇌ oxidized ferredoxin + H2O + carbon monoxide(1+) | intracellular | 1.2.7.4 | btf_1034 | -
pyruvate:ferredoxin 2-oxidoreductase (CoA-acetylating) | H(+) + CO(2) + reduced ferredoxin + acetyl-CoA(4-) ⇌ CoA + oxidized ferredoxin + pyruvate | intracellular | 1.2.7.-, 1.2.7.1 | btf_645 or btf_646 or btf_647 or btf_648 | -
ATP:pyruvate,water phosphotransferase | H2O + pyruvate + ATP ⇌ 2 H(+) + AMP + phosphoenolpyruvate + phosphate | intracellular | 2.7.9.2 | btf_516 | -
5,10-methylenetetrahydrofolate:NADP+ oxidoreductase | (6R)-5,10-methylenetetrahydrofolate + NADP(+) ⇌ (6R)-5,10-methenyltetrahydrofolate + NADPH | intracellular | 1.5.1.5 | btf_624 | -
Isocitrate:NADP+ oxidoreductase (decarboxylating) | CO(2) + 2-oxoglutarate + NADPH ⇌ NADP(+) + isocitrate(3-) | intracellular | 1.1.1.42 | btf_415 | -
formate:NADP+ oxidoreductase | formate + NADP(+) ⇌ CO(2) + NADPH | intracellular | 1.2.1.2, 1.2.1.43 | btf_128 or btf_74 | -

Genes: btf_645, btf_646, btf_647, btf_648, btf_1089, btf_418, btf_419, btf_416, btf_80, btf_412, btf_516, btf_624, btf_627, btf_1295, btf_1034, btf_621, btf_622, btf_623, btf_415, btf_128, btf_74

Subsystem: Carbon fixation pathways in prokaryotes